BiGGr 42897_100: Pentose phosphate pathway
Organism: Shigella flexneri 2a (genome 42897.100)
12 reactions and 13 genes.
The model file names no subsystems; reactions are grouped by the subsystem or pathway that their identifiers have in BiGG, VMH, KEGG or MetaCyc, so a group may be only a fragment of its pathway.

- D-glucopyranose 6-phosphate(2-) + NADP(3-) ⇌ 6-O-phosphonato-D-glucono-1,5-lactone(2-) + hydron + NADPH(4-) in the cytosol. glucose 6-phosphate dehydrogenase (EC 1.1.1.363, 1.1.1.49), encoded by FHLAOEJC_02160. Rhea 15841.
- 6-O-phosphonato-D-glucono-1,5-lactone(2-) + H2O → 6-phosphonatooxy-D-gluconate + hydron in the cytosol. 6-phosphogluconolactonase (EC 3.1.1.31), encoded by FHLAOEJC_03366. Rhea 12556.
- 6-phosphonatooxy-D-gluconate → 2-dehydro-3-deoxy-6-phosphonato-D-gluconate(3-) + H2O in the cytosol. 6-phosphogluconate dehydratase (EC 4.2.1.12), encoded by FHLAOEJC_02161. Rhea 17277.
- 2-dehydro-3-deoxy-6-phosphonato-D-gluconate(3-) → glyceraldehyde 3-phosphate(2-) + pyruvate in the cytosol. 2-dehydro-3-deoxy-phosphogluconate aldolase (EC 4.1.2.14, 4.1.2.55), encoded by FHLAOEJC_02162.
- glyceraldehyde 3-phosphate(2-) + sedoheptulose 7-phosphate(2-) ⇌ D-erythrose 4-phosphate(2-) + beta-D-fructofuranose 6-phosphate(2-) in the cytosol. transaldolase (EC 2.2.1.2), encoded by FHLAOEJC_04324 or FHLAOEJC_01435.
- sedoheptulose 1,7-bisphosphate(4-) ⇌ glycerone phosphate(2-) + D-erythrose 4-phosphate(2-) in the cytosol. Sedoheptulose 1,7-bisphosphate D-glyceraldehyde-3-phosphate-lyase (EC 4.1.2, 4.1.2.13), encoded by FHLAOEJC_00988. Rhea 30167.
- D-erythrose 4-phosphate(2-) + D-xylulose 5-phosphate(2-) ⇌ beta-D-fructofuranose 6-phosphate(2-) + glyceraldehyde 3-phosphate(2-) in the cytosol. transketolase (EC 2.2.1.1), encoded by FHLAOEJC_00973 or FHLAOEJC_01434.
- D-ribofuranose 5-phosphate(2-) + D-xylulose 5-phosphate(2-) ⇌ glyceraldehyde 3-phosphate(2-) + sedoheptulose 7-phosphate(2-) in the cytosol. transketolase (EC 2.2.1.1), encoded by FHLAOEJC_00973 or FHLAOEJC_01434.
- ATP(4-) + sedoheptulose 7-phosphate(2-) → ADP(3-) + hydron + sedoheptulose 1,7-bisphosphate(4-) in the cytosol. phosphofructokinase (s7p) (EC 2.7.1, 2.7.1.11), encoded by FHLAOEJC_04816. Rhea 31443.
- 6-phosphonatooxy-D-gluconate + NADP(3-) → CO2 + NADPH(4-) + D-ribulose 5-phosphate(2-) in the cytosol. phosphogluconate dehydrogenase (EC 1.1.1.351, 1.1.1.44), encoded by FHLAOEJC_01878. Rhea 10116.
- D-ribulose 5-phosphate(2-) ⇌ D-xylulose 5-phosphate(2-) in the cytosol. ribulose 5-phosphate 3-epimerase (EC 5.1.3.1), encoded by FHLAOEJC_00469. Rhea 13677.
- D-ribofuranose 5-phosphate(2-) ⇌ D-ribulose 5-phosphate(2-) in the cytosol. ribose-5-phosphate isomerase (EC 5.3.1.6), encoded by FHLAOEJC_00999.